output (mishakula-group/BioEMMA_article): acetate conversion to acetyl-CoA
Organism: an organism or community that the file does not name
3 reactions and 2 genes.

- ATP + CoA + Acetate → PPi + H+ + AMP + Acetyl-CoA in the cytosol. Acetate:CoA ligase (AMP-forming) (EC 6.2.1.1), encoded by GJPNBCKF_01759 or GJPNBCKF_03354.
- ATP + Acetate → PPi + Acetyl adenylate in the cytosol. ATP:acetate adenylyltransferase (EC 6.2.1.1), encoded by GJPNBCKF_01759 or GJPNBCKF_03354.
- CoA + Acetyl adenylate → H+ + AMP + Acetyl-CoA in the cytosol. acetyl adenylate:CoA acetyltransferase (EC 6.2.1.1), encoded by GJPNBCKF_01759 or GJPNBCKF_03354.